Listeria monocytogenes EGD-e (ModelSEED/ProjectNotebooks): Reactions with no subsystem (part 3 of 3)
Organism: Listeria monocytogenes EGD
361 reactions and 224 genes.

- Myristoyl-ACP + Glycerol-3-phosphate -> ACP + 1-tetradecanoyl-sn-glycerol 3-phosphate in the cytosol. glycerol-3-phosphate acyltransferase (C14:0) (EC 2.3.1.15), encoded by peg_1276 and peg_1801.
- Palmitoyl-ACP + Glycerol-3-phosphate -> 1-hexadecanoyl-sn-glycerol 3-phosphate + ACP in the cytosol. glycerol-3-phosphate acyltransferase (C16:0) (EC 2.3.1.15), encoded by peg_1276 and peg_1801.
- Palmitoyl-ACP + 1-hexadecanoyl-sn-glycerol 3-phosphate -> 1,2-dihexadecanoyl-sn-glycerol 3-phosphate + ACP in the cytosol. 1-hexadecanoyl-sn-glycerol 3-phosphate O-acyltransferase (n-C16:0) (EC 2.3.1.51), encoded by peg_1639.
- 1,2-Diacyl-sn-glycerol dihexadecanoyl + ATP <-> 1,2-dihexadecanoyl-sn-glycerol 3-phosphate + ADP in the cytosol. diacylglycerol kinase (n-C16:0) (EC 2.7.1.107), encoded by peg_1456.
- 1,2-dihexadecanoyl-sn-glycerol 3-phosphate + CTP <-> PPi + CDP-1,2-dihexadecanoylglycerol in the cytosol. CDP-diacylglycerol synthetase (n-C16:0) (EC 2.7.7.41), encoded by peg_1308.
- 1-hexadecanoyl-sn-glycerol 3-phosphate + Palmitoyl-CoA -> 1,2-dihexadecanoyl-sn-glycerol 3-phosphate + CoA in the cytosol. palmitoyl-1-acylglycerol-3-phosphate O-acyltransferase (EC 2.3.1.51), encoded by peg_1639.
- Glycerol-3-phosphate + Palmitoyl-CoA -> 1-hexadecanoyl-sn-glycerol 3-phosphate + CoA in the cytosol. palmitoyl-glycerol-3-phosphate O-acyltransferase (EC 2.3.1.15), encoded by peg_1276 and peg_1801.
- 2-hexadec-9-enoyl-sn-glycerol 3-phosphate + H2O <-> hexadecenoate + H+ + Glycerol-3-phosphate in the cytosol. Lysophospholipase L2 (2-acylglycerophosphotidate, n-C16:1) (EC 3.1.1.5), encoded by peg_1250.
- H2O + 2-hexadecanoyl-sn-glycerol 3-phosphate <-> H+ + Glycerol-3-phosphate + Palmitate in the cytosol. Lysophospholipase L2 (2-acylglycerophosphotidate, n-C16:0) (EC 3.1.1.5), encoded by peg_1250.
- H2O + 2-octadec-11-enoyl-sn-glycerol 3-phosphate <-> octadecenoate + H+ + Glycerol-3-phosphate in the cytosol. Lysophospholipase L2 (2-acylglycerophosphotidate, n-C18:1) (EC 3.1.1.5), encoded by peg_1250.
- 2-octadecanoyl-sn-glycerol 3-phosphate + H2O <-> ocdca + H+ + Glycerol-3-phosphate in the cytosol. Lysophospholipase L2 (2-acylglycerophosphotidate, n-C18:0) (EC 3.1.1.5), encoded by peg_1250.
- 2-tetradecanoyl-sn-glycerol 3-phosphate + H2O <-> H+ + Glycerol-3-phosphate + Myristic acid in the cytosol. Lysophospholipase L2 (2-acylglycerophosphotidate, n-C14:0) (EC 3.1.1.5), encoded by peg_1250.
- H2O + 2-dodecanoyl-sn-glycerol 3-phosphate <-> H+ + Glycerol-3-phosphate + ddca in the cytosol. Lysophospholipase L2 (2-acylglycerophosphotidate, n-C12:0) (EC 3.1.1.5), encoded by peg_1250.
- 2-tetradec-7-enoyl-sn-glycerol 3-phosphate + H2O <-> tetradecenoate + H+ + Glycerol-3-phosphate in the cytosol. Lysophospholipase L2 (2-acylglycerophosphotidate, n-C14:1) (EC 3.1.1.5), encoded by peg_1250.
- 2-Acyl-sn-glycero-3-phosphoethanolamine tetradec-7-enoyl + H2O <-> tetradecenoate + Glycerophosphoethanolamine + H+ in the cytosol. Lysophospholipase L2 (2-acylglycerophosphoethanolamine, n-C14:1) (EC 3.1.1.5), encoded by peg_1250.
- 2-Acyl-sn-glycero-3-phosphoethanolamine (n-C18:0) + H2O <-> ocdca_C18H35O2 + Glycerophosphoethanolamine + H+ in the cytosol. Lysophospholipase L2 (2-acylglycerophosphoethanolamine, n-C18:0), encoded by peg_1250.
- H2O + 2-Acyl-sn-glycero-3-phosphoethanolamine dodecanoyl <-> Glycerophosphoethanolamine + H+ + ddca in the cytosol. Lysophospholipase L2 (2-acylglycerophosphoethanolamine, n-C12:0) (EC 3.1.1.5), encoded by peg_1250.
- 2-Acyl-sn-glycero-3-phosphoethanolamine tetradecanoyl + H2O <-> Glycerophosphoethanolamine + H+ + Myristic acid in the cytosol. Lysophospholipase L2 (2-acylglycerophosphoethanolamine, n-C14:0) (EC 3.1.1.5), encoded by peg_1250.
- H2O + 2-Acyl-sn-glycero-3-phosphoethanolamine (n-C16:0) <-> Glycerophosphoethanolamine + H+ + Palmitate in the cytosol. Lysophospholipase L2 (2-acylglycerophosphoethanolamine, n-C16:0) (EC 3.1.1.5), encoded by peg_1250.
- 2-Acyl-sn-glycero-3-phosphoglycerol hexadecanoyl + H2O <-> Glycerophosphoglycerol + H+ + Palmitate in the cytosol. Lysophospholipase L2 (2-acylglycerophosphoglycerol, n-C16:0) (EC 3.1.1.5), encoded by peg_1250.
- H2O + 1-Acyl-sn-glycero-3-phosphoglycerol hexadecanoyl <-> Glycerophosphoglycerol + H+ + Palmitate in the cytosol. Lysophospholipase L1 (2-acylglycerophosphoglycerol, n-C16:0) (periplasm) (EC 3.1.1.5), encoded by peg_1250.
- 1-Acyl-sn-glycero-3-phosphoethanolamine hexadecanoyl + H2O <-> Glycerophosphoethanolamine + H+ + Palmitate in the cytosol. Lysophospholipase L1 (2-acylglycerophosphoethanolamine, n-C16:0) (periplasm) (EC 3.1.1.5), encoded by peg_1250.
- 2-Acyl-sn-glycero-3-phosphoethanolamine (n-C18:0) + H2O <-> ocdca + Glycerophosphoethanolamine + H+ in the cytosol. Lysophospholipase L2 (2-acylglycerophosphoethanolamine, n-C18:0) (EC 3.1.1.5), encoded by peg_1250.
- H2O + 2-Acyl-sn-glycero-3-phosphoethanolamine hexadec-9-enoyl <-> hexadecenoate + Glycerophosphoethanolamine + H+ in the cytosol. Lysophospholipase L2 (2-acylglycerophosphoethanolamine, n-C16:1) (EC 3.1.1.5), encoded by peg_1250.
- H2O + 2-Acyl-sn-glycero-3-phosphoethanolamine octadec-11-enoyl <-> Glycerophosphoethanolamine + octadecenoate + H+ in the cytosol. Lysophospholipase L2 (2-acylglycerophosphoethanolamine, n-C18:1) (EC 3.1.1.5), encoded by peg_1250.
- 1-Acyl-sn-glycero-3-phosphoethanolamine tetradec-7-enoyl + H2O <-> tetradecenoate + Glycerophosphoethanolamine + H+ in the cytosol. Lysophospholipase L1 (2-acylglycerophosphoethanolamine, n-C14:1) (periplasm) (EC 3.1.1.5), encoded by peg_1250.
- 1-Acyl-sn-glycero-3-phosphoethanolamine tetradecanoyl + H2O <-> Glycerophosphoethanolamine + H+ + Myristic acid in the cytosol. Lysophospholipase L1 (2-acylglycerophosphoethanolamine, n-C14:0) (periplasm) (EC 3.1.1.5), encoded by peg_1250.
- 1-Acyl-sn-glycero-3-phosphoethanolamine hexadec-9-enoyl + H2O <-> hexadecenoate + Glycerophosphoethanolamine + H+ in the cytosol. Lysophospholipase L1 (2-acylglycerophosphoethanolamine, n-C16:1) (periplasm) (EC 3.1.1.5), encoded by peg_1250.
- H2O + 1-Acyl-sn-glycero-3-phosphoethanolamine dodecanoyl <-> Glycerophosphoethanolamine + H+ + ddca in the cytosol. Lysophospholipase L1 (2-acylglycerophosphoethanolamine, n-C12:0) (periplasm) (EC 3.1.1.5), encoded by peg_1250.
- L-2-Lysophosphatidylethanolamine + H2O <-> Glycerophosphoethanolamine + octadecenoate + H+ in the cytosol. Lysophospholipase L1 (2-acylglycerophosphoethanolamine, n-C18:1) (periplasm) (EC 3.1.1.5), encoded by peg_1250.
- H2O + 2-Acyl-sn-glycero-3-phosphoglycerol octadec-11-enoyl <-> octadecenoate + Glycerophosphoglycerol + H+ in the cytosol. Lysophospholipase L2 (2-acylglycerophosphoglycerol, n-C18:1) (EC 3.1.1.5), encoded by peg_1250.
- 2-Acyl-sn-glycero-3-phosphoglycerol octadecanoyl + H2O <-> ocdca_C18H35O2 + Glycerophosphoglycerol + H+ in the cytosol. Lysophospholipase L2 (2-acylglycerophosphoglycerol, n-C18:0), encoded by peg_1250.
- H2O + 1-Acyl-sn-glycero-3-phosphoglycerol octadecanoyl <-> ocdca_C18H35O2 + Glycerophosphoglycerol + H+ in the cytosol. Lysophospholipase L1 (2-acylglycerophosphoglycerol, n-C18:0) (periplasm), encoded by peg_1250.
- 2-Acyl-sn-glycero-3-phosphoglycerol octadecanoyl + H2O <-> ocdca + Glycerophosphoglycerol + H+ in the cytosol. Lysophospholipase L2 (2-acylglycerophosphoglycerol, n-C18:0) (EC 3.1.1.5), encoded by peg_1250.
- H2O + 1-Acyl-sn-glycero-3-phosphoglycerol octadecanoyl <-> ocdca + Glycerophosphoglycerol + H+ in the cytosol. Lysophospholipase L1 (2-acylglycerophosphoglycerol, n-C18:0) (periplasm) (EC 3.1.1.5), encoded by peg_1250.
- H2O + 2-Acyl-sn-glycero-3-phosphoglycerol hexadec-9-enoyl <-> hexadecenoate + Glycerophosphoglycerol + H+ in the cytosol. Lysophospholipase L2 (2-acylglycerophosphoglycerol, n-C16:1) (EC 3.1.1.5), encoded by peg_1250.
- H2O + 2-Acyl-sn-glycero-3-phosphoglycerol dodecanoyl <-> Glycerophosphoglycerol + H+ + ddca in the cytosol. Lysophospholipase L2 (2-acylglycerophosphoglycerol, n-C12:0) (EC 3.1.1.5), encoded by peg_1250.
- H2O + 1-Acyl-sn-glycero-3-phosphoglycerol dodecanoyl <-> Glycerophosphoglycerol + H+ + ddca in the cytosol. Lysophospholipase L1 (2-acylglycerophosphoglycerol, n-C12:0) (periplasm) (EC 3.1.1.5), encoded by peg_1250.
- 2-Acyl-sn-glycero-3-phosphoglycerol tetradec-7-enoyl + H2O <-> tetradecenoate + Glycerophosphoglycerol + H+ in the cytosol. Lysophospholipase L2 (2-acylglycerophosphoglycerol, n-C14:1) (EC 3.1.1.5), encoded by peg_1250.
- 2-Acyl-sn-glycero-3-phosphoglycerol tetradecanoyl + H2O <-> Glycerophosphoglycerol + H+ + Myristic acid in the cytosol. Lysophospholipase L2 (2-acylglycerophosphoglycerol, n-C14:0) (EC 3.1.1.5), encoded by peg_1250.
- 1-Acyl-sn-glycero-3-phosphoglycerol octadec-11-enoyl + H2O <-> octadecenoate + Glycerophosphoglycerol + H+ in the cytosol. Lysophospholipase L1 (2-acylglycerophosphoglycerol, n-C18:1) (periplasm) (EC 3.1.1.5), encoded by peg_1250.
- 1-Acyl-sn-glycero-3-phosphoglycerol tetradec-7-enoyl + H2O <-> tetradecenoate + Glycerophosphoglycerol + H+ in the cytosol. Lysophospholipase L1 (2-acylglycerophosphoglycerol, n-C14:1) (periplasm) (EC 3.1.1.5), encoded by peg_1250.
- H2O + 1-Acyl-sn-glycero-3-phosphoglycerol tetradecanoyl <-> Glycerophosphoglycerol + H+ + Myristic acid in the cytosol. Lysophospholipase L1 (2-acylglycerophosphoglycerol, n-C14:0) (periplasm) (EC 3.1.1.5), encoded by peg_1250.
- 1-Acyl-sn-glycero-3-phosphoglycerol hexadec-9-enoyl + H2O <-> hexadecenoate + Glycerophosphoglycerol + H+ in the cytosol. Lysophospholipase L1 (2-acylglycerophosphoglycerol, n-C16:1) (periplasm) (EC 3.1.1.5), encoded by peg_1250.
- Nitrate + 2 H+ -> H2O + Nitrite in the cytosol. rxn00574, spontaneous (no gene).
- L-2-Lysophosphatidylethanolamine + H+ + H2O -> ocdca_C18H35O2 + Glycerophosphoethanolamine in the cytosol. Lysophospholipase L1 (2-acylglycerophosphoethanolamine, n-C18:0) (periplasm), encoded by peg_1250.
- 24 UDP-N-acetylglucosamine + Anteisopentadecanoyllipoteichoic acid (n=24), linked, unsubstituted <-> Anteisopentadecanoyllipoteichoic acid (n=24), linked, N-acetyl-D-glucosamine + 24 UDP in the cytosol. anteisopentadecanoyl-lipoteichoic acid synthesis (n=24), linked, N-acetylglucosamine substituted (EC 2.7.8.-), encoded by peg_2509 or peg_951.
- 24 UDP-N-acetylglucosamine + Isopentadecanoyllipoteichoic acid (n=24), linked, unsubstituted <-> Isopentadecanoyllipoteichoic acid (n=24), linked, N-acetyl-D-glucosamine + 24 UDP in the cytosol. isopentadecanoyl-lipoteichoic acid synthesis (n=24), linked, N-acetylglucosamine substituted (EC 2.7.8.-), encoded by peg_2509 or peg_951.
- 24 UDP-N-acetylglucosamine + Isotetradecanoyllipoteichoic acid (n=24), linked, unsubstituted <-> Isotetradecanoyllipoteichoic acid (n=24), linked, N-acetyl-D-glucosamine + 24 UDP in the cytosol. isotetradecanoyl-lipoteichoic acid synthesis (n=24), linked, N-acetylglucosamine substituted (EC 2.7.8.-), encoded by peg_2509 or peg_951.
- GMP + dATP <-> dADP + GDP in the cytosol. guanylate kinase (GMP:dATP), encoded by peg_1819.
- 24 D-Alanine + 24 ATP + Myristoyllipoteichoic acid (n=24), linked, unsubstituted -> 24 PPi + Myristoyllipoteichoic acid (n=24), linked, D-alanine substituted + 2 H+ + 24 AMP in the cytosol. myristoyl-lipoteichoic acid synthesis (n=24), unlinked, D-alanine substituted, encoded by peg_963.
- Palmitoyllipoteichoic acid (n=24), linked, unsubstituted + 24 D-Alanine + 24 ATP -> Palmitoyllipoteichoic acid (n=24), linked, D-alanine substituted + 24 PPi + 24 AMP in the cytosol. palmitoyl-lipoteichoic acid synthesis (n=24), unlinked, D-alanine substituted, encoded by peg_963.
- 24 UDP-N-acetylglucosamine + Isohexadecanoyllipoteichoic acid (n=24), linked, unsubstituted <-> Isohexadecanoyllipoteichoic acid (n=24), linked, N-acetyl-D-glucosamine + 24 UDP in the cytosol. isohexadecanoyl-lipoteichoic acid synthesis (n=24), linked, N-acetylglucosamine substituted (EC 2.7.8.-), encoded by peg_2509 or peg_951.
- 24 UDP-N-acetylglucosamine + Myristoyllipoteichoic acid (n=24), linked, unsubstituted <-> Myristoyllipoteichoic acid (n=24), linked, N-acetyl-D-glucosamine + 24 UDP in the cytosol. myristoyl-lipoteichoic acid synthesis (n=24), linked, N-acetylglucosamine substituted (EC 2.7.8.-), encoded by peg_2509 or peg_951.
- Palmitoyllipoteichoic acid (n=24), linked, unsubstituted + 24 UDP-N-acetylglucosamine <-> Palmitoyllipoteichoic acid (n=24), linked, N-acetyl-D-glucosamine + 24 UDP in the cytosol. palmitoyl-lipoteichoic acid synthesis (n=24), linked, N-acetylglucosamine substituted (EC 2.7.8.-), encoded by peg_2509 or peg_951.
- 24 D-Alanine + Isohexadecanoyllipoteichoic acid (n=24), linked, unsubstituted + 24 ATP -> Isohexadecanoyllipoteichoic acid (n=24), linked, D-alanine substituted + 24 PPi + 24 AMP in the cytosol. isohexadecanoyl-lipoteichoic acid synthesis (n=24), unlinked, D-alanine substituted, encoded by peg_963.
- 24 D-Alanine + H+ + 24 ATP + Anteisopentadecanoyllipoteichoic acid (n=24), linked, unsubstituted -> 24 PPi + Anteisopentadecanoyllipoteichoic acid (n=24), linked, D-alanine substituted + 24 AMP in the cytosol. anteisopentadecanoyl-lipoteichoic acid synthesis (n=24), unlinked, D-alanine substituted, encoded by peg_963.
- 24 D-Alanine + Isopentadecanoyllipoteichoic acid (n=24), linked, unsubstituted + 24 ATP -> 24 PPi + Isopentadecanoyllipoteichoic acid (n=24), linked, D-alanine substituted + 24 AMP in the cytosol. isopentadecanoyl-lipoteichoic acid synthesis (n=24), unlinked, D-alanine substituted, encoded by peg_963.
- 24 D-Alanine + Isotetradecanoyllipoteichoic acid (n=24), linked, unsubstituted + 24 ATP -> 24 PPi + Isotetradecanoyllipoteichoic acid (n=24), linked, D-alanine substituted + 24 AMP in the cytosol. isotetradecanoyl-lipoteichoic acid synthesis (n=24), unlinked, D-alanine substituted, encoded by peg_963.
- Dihydrolipoamide + NAD <-> NADH + H+ + Lipoamide in the cytosol. Dihydrolipoamide:NAD+ oxidoreductase (EC 1.8.1.4), encoded by peg_1363 or peg_1047.
- 30 UDP-N-acetyl-D-galactosamine + H2O + 30 UDP-glucose <-> tcam + 30 UMP + 30 UDP in the cytosol. TECA4S, encoded by INITIAL.
- 45 CDPglycerol + N-Acetyl-beta-D-mannosaminyl-1,4-N-acetyl-D- glucosaminyldiphosphoundecaprenol <-> Prenol-45n teichoic acid + 45 CMP in the cytosol. CDP-glycerol:poly(glycerophosphate) glycerophosphotransferase (EC 2.7.8.12), encoded by peg_1080.
- Prenol-45n teichoic acid + 45 UDP-glucose <-> Prenol-45n teichoic acid-glucose substituted + 45 UDP in the cytosol. Poly(glycerol-phosphate) alpha-glucosyltransferase (EC 2.4.1.52), encoded by INITIAL.
- 45 D-Alanine + Prenol-45n teichoic acid + 45 ATP -> 45 PPi + Prenol-45n teichoic acid-alanine substituted + 45 AMP in the cytosol. D-alanine-poly(phosphoribitol) ligase (EC 6.1.1.13), encoded by peg_965 and peg_966 and peg_963 and peg_964.
- pendp + Isopentenyldiphosphate -> PPi + all-trans-Hexaprenyl diphosphate in the cytosol. PPTT (EC 2.5.1.-, 2.5.1.33), encoded by peg_2631 or peg_2630 or peg_1921 or peg_1923.
- Isopentenyldiphosphate + all-trans-Hexaprenyl diphosphate -> PPi + all-trans-Heptaprenyl diphosphate in the cytosol. trans-hexaprenyltranstransferase (EC 2.5.1.-, 2.5.1.30), encoded by peg_2631 or peg_2630 or peg_1921 or peg_1923.
- Isopentenyldiphosphate + all-trans-Heptaprenyl diphosphate -> PPi + Farnesylfarnesylgeraniol in the cytosol. rxn12008 (EC 2.5.1.-), encoded by INITIAL.
- ALCTT + H+ -> ACTN + CO2 in the cytosol. 2-Acetolactate carboxy-lyase (EC 4.1.1.5), encoded by peg_1983.
- Undecaprenyl-diphospho-N-acetylmuramoyl-(N-acetylglucosamine)-L-alanyl-D-glutamyl-L-lysyl-D-alanyl-D-alanine + NH3 + ATP -> ADP + H+ + Undecaprenyl-diphospho-N-acetylmuramoyl-(N-acetylglucosamine)-L-alanyl-D-glutaminyl-L-lysyl-D-alanyl-D-alanine + Phosphate in the cytosol. Undecaprenyl-diphospho-N-acetylmuramoyl-(N-acetylglucosamine)- (EC 6.3.1.2), encoded by peg_1291.
- NH3 + Undecaprenyl-diphospho-N-acetylmuramoyl--N-acetylglucosamine-L-ala-D-glu-meso-2-6-diaminopimeloyl-D-ala-D-ala + ATP -> ADP + H+ + Undecaprenyl-diphospho-N-acetylmuramoyl-(N-acetylglucosamine)-L-alanyl-D-glutaminyl-meso-2,6-diaminopimeloyl-D-alanyl-D-alanine + Phosphate in the cytosol. Undecaprenyl-diphospho-N-acetylmuramoyl-(N-acetylglucosamine)- (EC 6.3.1.2), encoded by peg_1291.
- Malonyl-acyl-carrierprotein- + H+ + hexadecanoyl-acp -> 3-Oxooctodecanoyl-ACP + CO2 + ACP in the cytosol. 3-Oxooctodecanoyl-ACP:malonyl-[acyl-carrier-protein] C-acyltransferase (decarboxylating) (EC 2.3.1.0), encoded by peg_2193 and peg_2192.
- 3-Oxooctodecanoyl-ACP + NADPH + H+ <-> NADP + 3-Hydroxyoctodecanoyl-ACP in the cytosol. 3-Hydroxyoctodecanoyl-ACP:NADP+ oxidoreductase (EC 1.1.1.0), encoded by peg_1799.
- 3-Hydroxyoctodecanoyl-ACP <-> trans-Octodec-2-enoyl-ACP + H2O in the cytosol. trans-Octodec-2-enoyl-ACP hydro-lyase (EC 4.2.1.0), encoded by peg_2514.
- trans-Octodec-2-enoyl-ACP + NADPH + H+ -> NADP + Octodecanoyl-ACP in the cytosol. Octodecanoyl-ACP:NADP+ oxidoreductase (A-specific) (EC 1.3.1.0), encoded by peg_1680.
- trans-Octodec-2-enoyl-ACP + NADH + H+ -> NAD + Octodecanoyl-ACP in the cytosol. trans-Octodec-2-enoyl-ACP:NAD+ oxidoreductase (A-specific) (EC 1.3.1.0), encoded by peg_962.
- H2O + 5-Hydroxyisourate -> CO2 + (S)(+)-Allantoin_C4H6N4O3 in the cytosol. rxn04133, spontaneous (no gene).
- H2O + 5-Hydroxyisourate -> CO2 + (R)-Allantoin in the cytosol. rxn04132, spontaneous (no gene).
- AIR + H2CO3 + ATP -> 5'-Phosphoribosyl-4-carboxy-5-aminoimidazole + ADP + H+ + Phosphate in the cytosol. NCAIR synthetase and NCAIR mutase, encoded by peg_1767 and peg_1766.
- ALCTT <-> 2-Oxo-3-hydroxyisovalerate in the cytosol. 2-Acetolactate methylmutase (EC 5.4.99.3), encoded by peg_1977.
- 2-C-methyl-D-erythritol2-4-cyclodiphosphate + NADH + H+ -> NAD + H2O + 1-Hydroxy-2-methyl-2-butenyl 4-diphosphate in the cytosol. MECDPDH, encoded by peg_1433.
- 0.8807 TTP + 0.6692 dGTP + 0.6684 dCTP + 0.884 dATP <-> 3.1023 PPi + DNA in the cytosol. DNA synthesis, encoded by peg_1473 or peg_45 or peg_2693 or peg_7 or peg_6 or peg_1279 or peg_1312 or peg_1796 or peg_1267 or peg_1278 or peg_162 or peg_1552 or peg_1750 or peg_54 or peg_1 or peg_2 or peg_1816 or peg_1447 or peg_1942 or peg_1941 or peg_2513 or peg_2941 or peg_1566 or peg_1925.
- 0.6331 UTP + 0.7706 ATP + 0.9496 GTP + 0.5853 CTP <-> 2.9386 PPi + mRNA in the cytosol. mRNA synthesis, encoded by peg_286 and peg_256 and peg_1784 and peg_2596 and peg_285 and peg_257 and peg_927 and peg_2844 and peg_1314 and peg_1446 and peg_1797 and peg_1896 and peg_1504.
- trdrd + APS -> trdox + Sulfite + AMP in the cytosol. APSPTi (EC 1.8.4.10), encoded by GAP.
- NAD + CoA + 3-Oxo-2-methylpropanoate <-> CO2 + NADH + Propionyl-CoA in the cytosol. 2-Methyl-3-oxopropanoate:NAD+ oxidoreductase (CoA-propanoylating) (EC 1.2.1.27), encoded by peg_380.
- DKDI + H2O -> DKH + H+ in the cytosol. rxn03931 (EC 3.7.1.-), encoded by peg_2885.
- DKH + ATP <-> DKHP + ADP in the cytosol. ATP:5-dehydro-2-deoxy-D-gluconate 6-phosphotransferase, encoded by peg_381 and peg_382.
- H2O + gly-pro-L -> Glycine + L-Proline + H+ in the cytosol. aminopeptidase, encoded by peg_1701 or peg_1346.
- TTP + NAD <-> NADP + dTDP in the cytosol. NAD kinase (dTTP) (EC 2.7.1.23), encoded by peg_960.
- Acetyl-CoA + Maltose -> CoA + Acetyl-maltose in the cytosol. Acetyl-CoA:maltose O-acetyltransferase (EC 2.3.1.79), encoded by peg_658.
- Succinylbenzoyl-CoA -> 1-4-Dihydroxy-2-naphthoate + CoA in the cytosol. O-Succinylbenzoyl-CoA 1,4-dihydroxy-2-naphthoate-lyase (EC 4.1.3.36), encoded by peg_1665.
- H2O2 + trdrd -> trdox + 2 H2O in the cytosol. hydrogen peroxide reductase (thioredoxin) (EC 1.11.1.-), encoded by peg_2819 or peg_1225.
- H2O + 1,3-Bisphospho-D-glycerate -> 3-Phosphoglycerate + 2 H+ + Phosphate in the cytosol. 3-Phospho-D-glyceroyl phosphate phosphohydrolase (EC 3.6.1.7), encoded by peg_1373.
- H+ + Triphosphate + AMP <-> PPi + ADP in the cytosol. adenylate kinase (Inorganic triphosphate), encoded by peg_2601.
- 1,2-Dianteisoheptadecanoyl-sn-glycerol + UDP-glucose <-> UDP + Monoglucosyl-1,2 dianteisoheptadecanoylglycerol in the cytosol. anteisoheptadecanoyl-UDP-glucosyltransferase (monoglucosyl), encoded by INITIAL.
- UDP-glucose + Monoglucosyl-1,2 dianteisoheptadecanoylglycerol <-> Diglucosyl-1,2 dianteisoheptadecanoylglycerol + UDP in the cytosol. anteisoheptadecanoyl-UDP-glucosyltransferase (diglucosyl), encoded by INITIAL.
- 24 CDPglycerol + Diglucosyl-1,2 dianteisoheptadecanoylglycerol <-> Anteisoheptadecanoyllipoteichoic acid (n=24), linked, unsubstituted + 24 CMP in the cytosol. anteisoheptadecanoyl-lipoteichoic acid synthesis (n=24), linked, unsubstituted (EC 2.7.8.12), encoded by INITIAL.
- 24 UDP-N-acetylglucosamine + Anteisoheptadecanoyllipoteichoic acid (n=24), linked, unsubstituted <-> Anteisoheptadecanoyllipoteichoic acid (n=24), linked, N-acetyl-D-glucosamine + 24 UDP in the cytosol. anteisoheptadecanoyl-lipoteichoic acid synthesis (n=24), linked, N-acetylglucosamine substituted (EC 2.7.8.-), encoded by peg_2509 or peg_951.
- 24 UDP-glucose + Anteisoheptadecanoyllipoteichoic acid (n=24), linked, unsubstituted <-> Anteisoheptadecanoyllipoteichoic acid (n=24), linked, glucose substituted + 24 UDP in the cytosol. anteisoheptadecanoyl-lipoteichoic acid synthesis (n=24), linked, glucose substituted (EC 2.4.1.52), encoded by INITIAL.
- 24 D-Alanine + 24 ATP + Anteisoheptadecanoyllipoteichoic acid (n=24), linked, unsubstituted -> 24 PPi + Anteisoheptadecanoyllipoteichoic acid (n=24), linked, D-alanine substituted + 24 AMP in the cytosol. anteisoheptadecanoyl-lipoteichoic acid synthesis (n=24), unlinked, D-alanine substituted, encoded by peg_963.
- 1,2-Diisoheptadecanoyl-sn-glycerol + UDP-glucose <-> Monoglucosyl-1,2 diisoheptadecanoylglycerol + UDP in the cytosol. isoheptadecanoyl-UDP-glucosyltransferase (monoglucosyl), encoded by INITIAL.
- Monoglucosyl-1,2 diisoheptadecanoylglycerol + UDP-glucose <-> UDP + Diglucosyl-1,2 diisoheptadecanoylglycerol in the cytosol. isoheptadecanoyl-UDP-glucosyltransferase (diglucosyl), encoded by INITIAL.
- 24 CDPglycerol + Diglucosyl-1,2 diisoheptadecanoylglycerol <-> Isoheptadecanoyllipoteichoic acid (n=24), linked, unsubstituted + 24 CMP in the cytosol. isoheptadecanoyl-lipoteichoic acid synthesis (n=24), linked, unsubstituted (EC 2.7.8.12), encoded by INITIAL.
- 24 UDP-N-acetylglucosamine + Isoheptadecanoyllipoteichoic acid (n=24), linked, unsubstituted <-> Isoheptadecanoyllipoteichoic acid (n=24), linked, N-acetyl-D-glucosamine + 24 UDP in the cytosol. isoheptadecanoyl-lipoteichoic acid synthesis (n=24), linked, N-acetylglucosamine substituted (EC 2.7.8.-), encoded by peg_2509 or peg_951.
- 24 D-Alanine + Isoheptadecanoyllipoteichoic acid (n=24), linked, unsubstituted + 24 ATP -> 24 PPi + Isoheptadecanoyllipoteichoic acid (n=24), linked, D-alanine substituted + 24 AMP in the cytosol. isoheptadecanoyl-lipoteichoic acid synthesis (n=24), unlinked, D-alanine substituted, encoded by peg_963.
- Isoheptadecanoyllipoteichoic acid (n=24), linked, unsubstituted + 24 UDP-glucose <-> 24 UDP + Isoheptadecanoyllipoteichoic acid (n=24), linked, glucose substituted in the cytosol. isoheptadecanoyl-lipoteichoic acid synthesis (n=24), linked, glucose substituted (EC 2.4.1.52), encoded by INITIAL.
- UDP-glucose + 1,2-Diacyl-sn-glycerol dioctadecanoyl <-> Monoglucosyl-1,2 distearoylglycerol + UDP in the cytosol. stearoyl-UDP-glucosyltransferase (monoglucosyl), encoded by INITIAL.
- Monoglucosyl-1,2 distearoylglycerol + UDP-glucose <-> UDP + Diglucosyl-1,2 distearoylglycerol in the cytosol. stearoyl-UDP-glucosyltransferase (diglucosyl), encoded by INITIAL.
- 24 CDPglycerol + Diglucosyl-1,2 distearoylglycerol <-> Stearoyllipoteichoic acid (n=24), linked, unsubstituted + 24 CMP in the cytosol. stearoyl-lipoteichoic acid synthesis (n=24), linked, unsubstituted (EC 2.7.8.12), encoded by INITIAL.
- 24 D-Alanine + Stearoyllipoteichoic acid (n=24), linked, unsubstituted + 24 ATP -> 24 PPi + Stearoyllipoteichoic acid (n=24), linked, D-alanine substituted + 24 AMP in the cytosol. stearoyl-lipoteichoic acid synthesis (n=24), unlinked, D-alanine substituted, encoded by peg_963.
- Stearoyllipoteichoic acid (n=24), linked, unsubstituted + 24 UDP-glucose <-> Stearoyllipoteichoic acid (n=24), linked, glucose substituted + 24 UDP in the cytosol. stearoyl-lipoteichoic acid synthesis (n=24), linked, glucose substituted (EC 2.4.1.52), encoded by INITIAL.
- Stearoyllipoteichoic acid (n=24), linked, unsubstituted + 24 UDP-N-acetylglucosamine <-> 24 UDP + Stearoyllipoteichoic acid (n=24), linked, N-acetyl-D-glucosamine in the cytosol. stearoyl-lipoteichoic acid synthesis (n=24), linked, N-acetylglucosamine substituted (EC 2.7.8.-), encoded by peg_2509 or peg_951.
- D-O-Phosphoserine + H2O -> D-Serine + H+ + Phosphate in the cytosol. D-O-Phosphoserine phosphohydrolase (EC 3.1.3.3), encoded by peg_889.
- L-2-Lysophosphatidylethanolamine + H+ + H2O -> ocdca + Glycerophosphoethanolamine in the cytosol. Lysophospholipase L1 (2-acylglycerophosphoethanolamine, n-C18:0) (periplasm) (EC 3.1.1.5), encoded by peg_1250.
- Acetyl-CoA + Carboxybiotin-carboxyl-carrier protein <-> Holo-[carboxylase] + Malonyl-CoA in the cytosol. Acetyl-CoA:carbon-dioxide ligase (ADP-forming) (EC 6.4.1.2), encoded by peg_1565 and peg_1564.
- Holo-[carboxylase] + H2CO3 + ATP <-> ADP + Carboxybiotin-carboxyl-carrier protein + H+ + Phosphate in the cytosol. biotin-carboxyl-carrier-protein:carbon-dioxide ligase (ADP-forming) (EC 6.3.4.14), encoded by peg_1895 and peg_1349 and peg_1348.